blankName (saracardoso/Metabolic_Models): Bile acid biosynthesis (part 1 of 2)
Organism: Homo sapiens
230 reactions and 97 genes.

1. MAR01581, EC 1.14.13.17
   cholesterol + H+ + NADPH + O2 → 7alpha-hydroxycholesterol + H2O + NADP+  (endoplasmic reticulum)
   Genes: CYP7A1
   Evidence: PMID 1591235, 2106520, 7288293 Closed in the default model.

2. MAR01584, EC 1.1.1.181
   7alpha-hydroxycholesterol + NAD+ → 7alpha-hydroxycholest-4-en-3-one + H+ + NADH  (endoplasmic reticulum)
   Genes: HSD3B7 Closed in the default model.

3. MAR01589, EC 1.14.13.95
   7alpha-hydroxycholest-4-en-3-one + H+ + NADPH + O2 → 7alpha,12alpha-dihydroxycholest-4-en-3-one + H2O + NADP+  (endoplasmic reticulum)
   Genes: CYP8B1
   Evidence: PMID 1591235, 6806291 Closed in the default model.

4. MAR01590, EC 1.14.13.95
   7alpha-hydroxycholest-4-en-3-one + H+ + NADH + O2 → 7alpha,12alpha-dihydroxycholest-4-en-3-one + H2O + NAD+  (endoplasmic reticulum)
   Genes: CYP8B1 Closed in the default model.

5. MAR01585, EC 1.1.1.181
   7alpha-hydroxycholesterol + NADP+ → 7alpha-hydroxycholest-4-en-3-one + H+ + NADPH  (endoplasmic reticulum)
   Genes: HSD3B7
   Evidence: PMID 12679481 Closed in the default model.

6. MAR01595, EC 1.3.1.3, 1.3.99.6
   7alpha,12alpha-dihydroxycholest-4-en-3-one + H+ + NADPH → 7alpha,12alpha-dihydroxy-5beta-cholestan-3-one + NADP+  (cytosol)
   Genes: AKR1D1
   Evidence: PMID 7508385 Closed in the default model.

7. MAR01598, EC 1.1.1.50
   7alpha,12alpha-dihydroxy-5beta-cholestan-3-one + H+ + NADH → 5beta-cholestan-3alpha,7alpha,12alpha-triol + NAD+  (cytosol)
   Genes: AKR1C4
   Evidence: PMID 1591235, 3459552 Closed in the default model.

8. MAR01604, EC 1.14.13.15
   5beta-cholestan-3alpha,7alpha,12alpha-triol + H+ + NADPH + O2 → 5beta-cholestane-3alpha,7alpha,12alpha,26-tetrol + H2O + NADP+  (cytosol)
   Genes: CYP27A1
   Evidence: PMID 1591235, 271969, 4026854, 7077149 Closed in the default model.

9. MAR01608, EC 1.14.13.15
   5beta-cholestane-3alpha,7alpha,12alpha,26-tetrol + NAD+ → 3alpha,7alpha,12alpha-trihydroxy-5beta-cholestan-26-al + H+ + NADH  (cytosol)
   Genes: CYP27A1
   Evidence: PMID 1591235, 6338006 Closed in the default model.

10. MAR01611, EC 1.14.13.15
   3alpha,7alpha,12alpha-trihydroxy-5beta-cholestan-26-al + H2O + NAD+ → 3alpha,7alpha,12alpha-trihydroxy-5beta-cholestanate + 2 H+ + NADH  (cytosol)
   Genes: CYP27A1
   Evidence: PMID 1591235, 5723340, 5914340 Closed in the default model.

11. MAR01627, EC 6.2.1.7
   3alpha,7alpha,12alpha-trihydroxy-5beta-cholestanate + ATP + CoA → 25(R)THCA-CoA + AMP + PPi  (cytosol)
   Genes: SLC27A5 or SLC27A2
   Evidence: PMID 10479480, 10749848, 11980911

12. Aldehyde Dehydrogenase (NAD+) (MAR03815), EC 1.2.1.3
   3alpha,7alpha,12alpha-trihydroxy-5beta-cholestanate + 2 H+ + NADH → H2O + NAD+ + 3alpha,7alpha,12alpha-trihydroxy-5beta-cholestan-27-al  (cytosol)
   Genes: ALDH3A1 or ALDH9A1
   Evidence: PMID 1591235 Closed in the default model.

13. RE2626C (MAR03210)
   H2O + NADP+ + 3alpha,7alpha,12alpha-trihydroxy-5beta-cholestan-27-al → 3alpha,7alpha,12alpha-trihydroxy-5beta-cholestanate + 2 H+ + NADPH  (cytosol)
   Evidence: PMID 9210654, 9660774 Closed in the default model.

14. MAR01803, EC 1.14.13.15
   3alpha,7alpha,12alpha-trihydroxy-5beta-cholestan-26-al + H+ + NADH → 5beta-cholestane-3alpha,7alpha,12alpha,27-tetraol + NAD+  (cytosol)
   Genes: CYP27A1
   Evidence: PMID 9660774 Closed in the default model.

15. MAR01804, EC 1.14.13.-
   5beta-cholestane-3alpha,7alpha,12alpha,27-tetraol + H+ + NADPH + O2 → 5beta-cholestane-3alpha,7alpha,12alpha,27,27-pentaol + H2O + NADP+  (cytosol)
   Genes: CYP2E1 or CYP27A1
   Evidence: PMID 9210654, 9660774 Closed in the default model.

16. RE3252C (MAR03774)
   5beta-cholestane-3alpha,7alpha,12alpha,27,27-pentaol → H2O + 3alpha,7alpha,12alpha-trihydroxy-5beta-cholestan-27-al  (cytosol)
   Evidence: PMID 9210654, 9660774 Closed in the default model.

17. RE3251C (MAR03766)
   5beta-cholestane-3alpha,7alpha,12alpha,26-tetrol + H+ + NADPH + O2 → 5beta-cholestane-3alpha,7alpha,12alpha,27,27-pentaol + H2O + NADP+  (cytosol)
   Evidence: PMID 9210654, 9660774 Closed in the default model.

18. MAR01599, EC 1.1.1.50, 1.1.1.213
   7alpha,12alpha-dihydroxy-5beta-cholestan-3-one + H+ + NADPH → 5beta-cholestan-3alpha,7alpha,12alpha-triol + NADP+  (cytosol)
   Genes: AKR1C2 or AKR1C1 or AKR1C3 or AKR1C4
   Evidence: PMID 1591235, 3459552 Closed in the default model.

19. MAR01605, EC 1.14.13.15
   5beta-cholestan-3alpha,7alpha,12alpha-triol + H+ + NADPH + O2 → 5beta-cholestane-3alpha,7alpha,12alpha,26-tetrol + H2O + NADP+  (mitochondria)
   Genes: CYP27A1
   Evidence: PMID 1708392, 2019602, 9660774 Closed in the default model.

20. MAR01609, EC 1.14.13.15
   5beta-cholestane-3alpha,7alpha,12alpha,26-tetrol + NAD+ → 3alpha,7alpha,12alpha-trihydroxy-5beta-cholestan-26-al + H+ + NADH  (mitochondria)
   Genes: CYP27A1 Closed in the default model.

21. MAR01613, EC 1.14.13.15
   3alpha,7alpha,12alpha-trihydroxy-5beta-cholestan-26-al + NADH + O2 → 3alpha,7alpha,12alpha-trihydroxy-5beta-cholestanate + H2O + NAD+  (mitochondria)
   Genes: CYP27A1 Closed in the default model.

22. Aldehyde Dehydrogenase (NAD+) (MAR03817), EC 1.2.1.3
   3alpha,7alpha,12alpha-trihydroxy-5beta-cholestanate + 2 H+ + NADH → 3alpha,7alpha,12alpha-trihydroxy-5beta-cholestan-27-al + H2O + NAD+  (mitochondria)
   Genes: ALDH2 or ALDH1B1 or ALDH7A1
   Evidence: PMID 1591235 Closed in the default model.

23. MAR01806, EC 1.14.13.15
   3alpha,7alpha,12alpha-trihydroxy-5beta-cholestan-27-al + H+ + NADH → 5beta-cholestane-3alpha,7alpha,12alpha,27-tetraol + NAD+  (mitochondria)
   Genes: CYP27A1
   Evidence: PMID 9660774 Closed in the default model.

24. MAR01805, EC 1.14.13.-
   5beta-cholestane-3alpha,7alpha,12alpha,27-tetraol + H+ + NADPH + O2 → 5beta-cholestane-3alpha,7alpha,12alpha,27,27-pentaol + H2O + NADP+  (mitochondria)
   Genes: CYP2E1 or CYP27A1
   Evidence: PMID 9210654, 9660774 Closed in the default model.

25. MAR01807, EC 1.14.13.15
   3alpha,7alpha,12alpha-trihydroxy-5beta-cholestan-27-al + H2O → 5beta-cholestane-3alpha,7alpha,12alpha,27,27-pentaol  (mitochondria)
   Genes: CYP27A1
   Evidence: PMID 9210654, 9660774 Closed in the default model.

26. RE2626M (MAR03214)
   3alpha,7alpha,12alpha-trihydroxy-5beta-cholestan-27-al + H2O + NADP+ → 3alpha,7alpha,12alpha-trihydroxy-5beta-cholestanate + 2 H+ + NADPH  (mitochondria)
   Genes: CYP27A1
   Evidence: PMID 9210654, 9660774 Closed in the default model.

27. MAR01614, EC 1.14.13.15
   3alpha,7alpha,12alpha-trihydroxy-5beta-cholestan-26-al + NADPH + O2 → 3alpha,7alpha,12alpha-trihydroxy-5beta-cholestanate + H2O + NADP+  (mitochondria)
   Genes: CYP27A1
   Evidence: PMID 1708392, 9660774 Closed in the default model.

28. MAR01610, EC 1.14.13.15
   5beta-cholestane-3alpha,7alpha,12alpha,26-tetrol + NADP+ → 3alpha,7alpha,12alpha-trihydroxy-5beta-cholestan-26-al + H+ + NADPH  (mitochondria)
   Genes: CYP27A1
   Evidence: PMID 1708392, 9660774 Closed in the default model.

29. RE2625M (MAR03209), EC 1.14.13.67
   5beta-cholestane-3alpha,7alpha,12alpha,26-tetrol + NAD+ → 3alpha,7alpha,12alpha-trihydroxy-5beta-cholestan-27-al + H+ + NADH  (mitochondria)
   Genes: CYP27A1
   Evidence: PMID 9660774 Closed in the default model.

30. RE3251M (MAR03768)
   5beta-cholestane-3alpha,7alpha,12alpha,26-tetrol + H+ + NADPH + O2 → 5beta-cholestane-3alpha,7alpha,12alpha,27,27-pentaol + H2O + NADP+  (mitochondria)
   Genes: CYP27A1
   Evidence: PMID 9210654, 9660774 Closed in the default model.

31. MAR01624, EC 6.2.1.7
   3alpha,7alpha,12alpha-trihydroxy-5beta-cholestanate + ATP + CoA → 25(R)THCA-CoA + AMP + PPi  (endoplasmic reticulum)
   Genes: SLC27A5 or SLC27A2
   Evidence: PMID 10198260, 3183523, 8301225 Closed in the default model.

32. MAR01625, EC 6.2.1.7
   3alpha,7alpha,12alpha-trihydroxy-5beta-cholestanate + ATP + CoA → 25(R)THCA-CoA + AMP + PPi  (peroxisome)
   Genes: SLC27A5 or SLC27A2 Closed in the default model.

33. MAR01632, EC 5.1.99.4
   25(R)THCA-CoA → 25(S)THCA-CoA  (peroxisome)
   Genes: AMACR
   Evidence: PMID 11864182, 11060344, 10709654, 11060344, 11060344

34. MAR01638, EC 1.3.3.6, 1.17.99.-
   25(S)THCA-CoA + FADH2 + O2 → 3alpha,7alpha,12alpha-trihydroxy-5beta-cholest-24-enoyl-CoA + FAD + 2 H2O  (peroxisome)
   Genes: ACOX3 or ACOX1

35. MAR01642, EC 4.2.1.107
   3alpha,7alpha,12alpha-trihydroxy-5beta-cholest-24-enoyl-CoA + H2O → (24R,25R)3alpha,7alpha,12alpha,24-tetrahydroxy-5beta-cholestanoyl-CoA  (peroxisome)
   Genes: ACAA1 and EHHADH and HSD17B4
   Evidence: PMID 8902629

36. MAR01646, EC 1.1.1.35, 1.1.1.211
   (24R,25R)3alpha,7alpha,12alpha,24-tetrahydroxy-5beta-cholestanoyl-CoA + NAD+ → 3alpha,7alpha,12alpha-trihydroxy-5beta-24-oxocholestanoyl-CoA + H+ + NADH  (peroxisome)
   Genes: ACAA1 and EHHADH and HSD17B4
   Evidence: PMID 11330072

37. MAR01652, EC 2.3.1.176, 2.3.1.16
   3alpha,7alpha,12alpha-trihydroxy-5beta-24-oxocholestanoyl-CoA + CoA → choloyl-CoA + propanoyl-CoA  (peroxisome)
   Genes: ACAA1 or SCP2 or MYO5B
   Evidence: PMID 1121274, 11356164, 6378901

38. MAR01663, EC 3.1.2.27
   choloyl-CoA + H2O → cholate + CoA + H+  (peroxisome)
   Genes: ACOT8
   Evidence: PMID 11454857, 10944470, 10817395, 11673457 Closed in the default model.

39. MAR01667, EC 2.3.1.65
   choloyl-CoA + taurine → CoA + taurocholate  (peroxisome)
   Genes: BAAT
   Evidence: PMID 10884298, 12239217, 12543708, 15026425, 3741411, 6884990 Closed in the default model.

40. Bile Acid Coenzyme A: Amino Acid N-Acyltransferase (MAR00083), EC 2.3.1.65
   choloyl-CoA + glycine → CoA + glycocholate  (peroxisome)
   Genes: BAAT Closed in the default model.

41. Hydroxysteroid (17-Beta) Dehydrogenase 4 (MAR01458), EC 3.10.1.1
   3alpha,7alpha,12alpha-trihydroxy-5beta-cholest-24-enoyl-CoA + H+ + NADPH + O2 → 3alpha,7alpha,12alpha-trihydroxy-5beta-24-oxocholestanoyl-CoA + H2O + NADP+  (peroxisome)
   Genes: HSD17B4 Closed in the default model.

42. MAR01639, EC 1.3.3.6, 1.17.99.-
   25(S)THCA-CoA + O2 → 3alpha,7alpha,12alpha-trihydroxy-5beta-cholest-24-enoyl-CoA + H2O2  (peroxisome)
   Genes: ACOX3 or ACOX1
   Evidence: PMID 11356170, 8943006 Closed in the default model.

43. MAR01635, EC 5.1.99.4
   25(R)THCA-CoA → 25(S)THCA-CoA  (mitochondria)
   Genes: AMACR
   Evidence: PMID 11864182, 11060344, 10709654, 11060344, 11060344

44. MAR01637, EC 1.3.3.6, 1.17.99.-
   25(S)THCA-CoA + O2 → 3alpha,7alpha,12alpha-trihydroxy-5beta-cholest-24-enoyl-CoA + H2O2  (mitochondria)
   Genes: ACOX3 or ACOX1
   Evidence: PMID 10709654

45. MAR01653, EC 2.3.1.176, 2.3.1.16
   3alpha,7alpha,12alpha-trihydroxy-5beta-24-oxocholestanoyl-CoA + CoA → choloyl-CoA + propanoyl-CoA  (mitochondria)
   Genes: ACAA1 or SCP2 or MYO5B
   Evidence: PMID 1121274, 11356164, 6378901

46. MAR01662, EC 3.1.2.27
   choloyl-CoA + H2O → cholate + CoA + H+  (mitochondria)
   Genes: ACOT8
   Evidence: PMID 11454857, 10944470, 10817395, 11673457

47. MAR03799, EC 3.1.2.2
   H2O + propanoyl-CoA → CoA + H+ + propanoate  (mitochondria)
   Genes: ACOT7 or ACOT2 or BAAT or ACOT4 or ACOT1 or ACOT6
   Evidence: PMID 11013297, 11013297 Closed in the default model.

48. MAR01659
   ATP [cytosol] + choloyl-CoA [cytosol] + H2O [cytosol] → ADP [cytosol] + choloyl-CoA [peroxisome] + H+ [cytosol] + Pi [cytosol]
   Genes: IDH3G or PDZD4 or ABCD1 or SLC6A8 or PNCK or DUSP9 or SSR4 or SRPK3 or BCAP31 or PLXNB3 or L1CAM
   Evidence: PMID 18619829 Closed in the default model.

49. MAR01660, EC 3.1.2.27
   choloyl-CoA + H2O → cholate + CoA + H+  (cytosol)
   Genes: ACOT8
   Evidence: PMID 10884298 Closed in the default model.

50. MAR01830, EC 1.14.13.17
   cholate + H2O + NADP+ → 3alpha,12alpha-dihydroxy-5beta-cholanate + H+ + NADPH + O2  (cytosol)
   Genes: CYP7A1
   Evidence: PMID 12393855, 11344576 Closed in the default model.

51. MAR01832, EC 6.2.1.7
   3alpha,12alpha-dihydroxy-5beta-cholanate + ATP + CoA ⇌ AMP + deoxycholoyl-CoA + PPi  (cytosol)
   Genes: SLC27A5 or SLC27A2
   Evidence: PMID 6639941

52. MAR01835, EC 2.3.1.65
   CoA + H+ + taurodeoxycholate ⇌ deoxycholoyl-CoA + taurine  (cytosol)
   Genes: BAAT
   Evidence: PMID 11980911, 11980911, 10884298

53. MAR10069
   deoxycholoyl-CoA + glycine → CoA + glycodeoxycholate  (cytosol) Closed in the default model.

54. Glycodeoxycholic acid sulfotransferase (MAR12242), EC 2.8.2.14
   glycodeoxycholate + PAPS → H+ + PAP + Glycodeoxycholic acid 3-sulfate  (cytosol)
   Genes: SULT2A1
   Evidence: PMID 16949895, 19131563, 25210150 Closed in the default model.

55. MAR01843, EC 2.8.2.14
   PAPS + taurolithocholate ⇌ H+ + PAP + sulfotaurolithocholate  (cytosol)
   Genes: SULT2A1

56. MAR01668, EC 2.3.1.65
   choloyl-CoA + taurine → CoA + taurocholate  (cytosol)
   Genes: BAAT
   Evidence: PMID 10884298, 12239217, 12543708, 15026425, 3741411, 6884990

57. Taurocholic acid sulfotransferase (MAR12286), EC 2.8.2.14
   PAPS + taurocholate → H+ + PAP + Taurocholic acid 3-sulfate  (cytosol)
   Genes: SULT2A1
   Evidence: PMID 16949895, 19131563, 25210150 Closed in the default model.

58. MAR01723, EC 2.3.1.65
   chenodeoxycholoyl-CoA + taurine → CoA + taurochenodeoxycholate  (cytosol)
   Genes: BAAT
   Evidence: PMID 12810727, 6884990

59. Taurochenodeoxycholic acid 6alpha-hydroxylase (MAR12289), EC 1.14.13.97
   NADPH + O2 + taurochenodeoxycholate → H2O + NADP+ + Taurohyocholic acid; N-(3alpha,6alpha,7alpha-Trihydroxy-5beta-cholan-24-oyl)taurine  (cytosol)
   Genes: CYP3A4
   Evidence: PMID 10216279, 17263554 Closed in the default model.

60. Taurochenodeoxycholic acid sulfotransferase (MAR12290), EC 2.8.2.14
   PAPS + taurochenodeoxycholate → H+ + PAP + Taurochenodeoxycholic acid 3-sulfate  (cytosol)
   Genes: SULT2A1
   Evidence: PMID 16949895, 19131563, 25210150 Closed in the default model.

61. MAR01841, EC 6.2.1.-, 2.3.1.65
   AMP + H+ + PPi + taurolithocholate ⇌ ATP + lithocholate + taurine  (cytosol)
   Genes: BAAT
   Evidence: PMID 11980911, 11980911

62. MAR01838, EC 1.14.13.97
   2 H+ + lithocholate + NADPH + O2 → H2O + hyodeoxycholate + NADP+  (cytosol)
   Genes: CYP3A4 Closed in the default model.

63. UDP-Glucuronosyltransferase (UGT) cytosolic (hyodeoxycholic acid) (MAR12254), EC 2.4.1.17
   hyodeoxycholate + UDP-glucuronate → H+ + UDP + Hyodeoxycholic acid-24glucuronide, HDCA-24G  (cytosol)
   Genes: UGT2A3 or UGT2A1 or UGT1A3
   Evidence: PMID 10529008, 8244999, 21995321, 23756265 Closed in the default model.

64. UDP-Glucuronosyltransferase (UGT) cytosolic (hyodeoxycholic acid) (MAR12258), EC 2.4.1.17
   hyodeoxycholate + UDP-glucuronate → H+ + UDP + Hyodeoxycholic acid-6glucuronide, HDCA-6G  (cytosol)
   Genes: UGT2A3 or UGT2B4 or UGT2B7 or UGT2A1
   Evidence: PMID 10529008, 8244999, 23756265 Closed in the default model.

65. MAR10121, EC 6.2.1.7
   ATP + CoA + hyodeoxycholate → AMP + H+ + PPi + hyodeoxycholoyl-CoA  (cytosol) Closed in the default model.

66. MAR10122
   H2O + hyodeoxycholoyl-CoA → CoA + hyodeoxycholate  (cytosol) Closed in the default model.

67. MAR10123
   taurine + hyodeoxycholoyl-CoA → CoA + H+ + tauro-hyodeoxycholic acid  (cytosol) Closed in the default model.

68. MAR10124
   glycine + hyodeoxycholoyl-CoA → CoA + H+ + glycohyodeoxycholic acid  (cytosol) Closed in the default model.

69. MAR01839, EC 1.14.13.95
   H+ + lithocholate + NADPH + O2 → 3alpha,12alpha-dihydroxy-5beta-cholanate + H2O + NADP+  (cytosol)
   Genes: CYP8B1
   Evidence: PMID 11980911

70. MAR01834, EC 3.5.1.24
   3alpha,12alpha-dihydroxy-5beta-cholanate + glycine + H+ → glycodeoxycholate + H2O  (cytosol) Closed in the default model.

71. 3-dehydro-deoxycholic acid formation (MAR12154), EC 1.14.13.97
   3alpha,12alpha-dihydroxy-5beta-cholanate + H+ + NADPH + O2 → 2 H2O + NADP+ + 3-dehydro-Deoxycholate  (cytosol)
   Genes: CYP3A4
   Evidence: PMID 15708356, 17263554 Closed in the default model.

72. UDP-Glucuronosyltransferase (UGT) cytosolic (deoxycholic acid) (MAR12187), EC 2.4.1.17
   3alpha,12alpha-dihydroxy-5beta-cholanate + UDP-glucuronate → UDP + Deoxycholic acid-24glucuronide, CDA-24G  (cytosol)
   Genes: UGT2B7 or UGT2A1
   Evidence: PMID 23756265, 21995321 Closed in the default model.

73. UDP-Glucuronosyltransferase (UGT) cytosolic (deoxycholic acid) (MAR12191), EC 2.4.1.17
   3alpha,12alpha-dihydroxy-5beta-cholanate + UDP-glucuronate → UDP + Deoxycholic acid-3glucuronide, CDA-3G  (cytosol)
   Genes: UGT2B7 or UGT2A1
   Evidence: PMID 23756265, 21995321 Closed in the default model.

74. Deoxycholic acid sulfotransferase (MAR12197), EC 2.8.2.14
   3alpha,12alpha-dihydroxy-5beta-cholanate + PAPS → H+ + PAP + Deoxycholic acid 3-sulfate  (cytosol)
   Genes: SULT2A1
   Evidence: PMID 16949895, 19131563, 25210150 Closed in the default model.

75. MAR01844, EC 6.2.1.-, 2.3.1.65
   AMP + glycolithocholate + H+ + PPi ⇌ ATP + glycine + lithocholate  (cytosol)
   Genes: BAAT
   Evidence: PMID 11980911, 11980911

76. MAR01670, EC 2.3.1.65
   choloyl-CoA + glycine → CoA + glycocholate  (cytosol)
   Genes: BAAT
   Evidence: PMID 10884298, 12239217, 12543708, 15026425, 3741411, 6884990

77. Glycocholic acid sulfotransferase (MAR12236), EC 2.8.2.14
   glycocholate + PAPS → H+ + PAP + Glycocholic acid 3-sulfate  (cytosol)
   Genes: SULT2A1
   Evidence: PMID 16949895, 19131563, 25210150 Closed in the default model.

78. MAR01722, EC 2.3.1.65
   chenodeoxycholoyl-CoA + glycine → CoA + glycochenodeoxycholate  (cytosol)
   Genes: BAAT
   Evidence: PMID 12810727, 6884990 Closed in the default model.

79. Glycochenodeoxycholic acid sulfotransferase (MAR12239), EC 2.8.2.14
   glycochenodeoxycholate + PAPS → H+ + PAP + Glycochenodeoxycholic acid 3-sulfate  (cytosol)
   Genes: SULT2A1
   Evidence: PMID 16949895, 19131563, 25210150 Closed in the default model.

80. Formation of Glycoursodeoxycholate (MAR10446)
   glycine + Ursodeoxycholyl Coenzyme A → CoA + glycoursodeoxycholate  (cytosol)
   Genes: BAAT
   Evidence: PMID 11344576, 6631218 Closed in the default model.

81. Transport of Bile Acid, Glycoursodeoxycholate, Active Transport (MAR10452)
   ATP [cytosol] + glycoursodeoxycholate [cytosol] + H2O [cytosol] → ADP [cytosol] + glycoursodeoxycholate [extracellular] + H+ [cytosol] + Pi [cytosol]
   Genes: ABCB11 or ABCC3 or ABCC11
   Evidence: PMID 19498215 Closed in the default model.

82. Glycoursodeoxycholic acid sulfotransferase (MAR12245), EC 2.8.2.14
   glycoursodeoxycholate + PAPS → H+ + PAP + Glycoursodeoxycholic acid 3-sulfate  (cytosol)
   Genes: SULT2A1
   Evidence: PMID 16949895, 19131563, 25210150 Closed in the default model.

83. MAR10108
   glycine + hyocholoyl-CoA → CoA + H+ + glycohyocholic acid  (cytosol)
   Evidence: PMID 12810727, 6884990 Closed in the default model.

84. MAR10114
   glycine + dehydrocholoyl-CoA → CoA + H+ + glycodehydrocholic acid  (cytosol)
   Evidence: PMID 12810727, 6884990 Closed in the default model.

85. MAR10131
   glycine + ursodeoxycholoyl-CoA → CoA + glycoursodeoxycholate  (cytosol)

86. 3-dehydro-lithocholic acid formation (MAR12158), EC 1.14.13.97
   H+ + lithocholate + NADPH + O2 → 2 H2O + NADP+ + 3-dehydro-Lithocholate  (cytosol)
   Genes: CYP3A4
   Evidence: PMID 15708356, 17263554 Closed in the default model.

87. UDP-Glucuronosyltransferase (UGT) cytosolic (lithocholic acid) (MAR12272), EC 2.4.1.17
   lithocholate + UDP-glucuronate → UDP + Lithocholic acid-24glucuronide, CDCA-24G  (cytosol)
   Genes: UGT2A3 or UGT2B7 or UGT2A1 or UGT1A3
   Evidence: PMID 17058234, 23756265, 25210150 Closed in the default model.

88. UDP-Glucuronosyltransferase (UGT) cytosolic (lithocholic acid) (MAR12276), EC 2.4.1.17
   lithocholate + UDP-glucuronate → UDP + Lithocholic acid-3glucuronide, CDCA-3G  (cytosol)
   Genes: UGT2A3 or UGT2B7 or UGT2A1
   Evidence: PMID 17058234, 23756265, 25210150, 16749861, 10529008, 21995321 Closed in the default model.

89. Lithocholic acid sulfotransferase (MAR12282), EC 2.8.2.14
   lithocholate + PAPS → H+ + PAP + Lithocholic acid 3-sulfate  (cytosol)
   Genes: SULT2A1
   Evidence: PMID 16949895, 19131563, 25210150 Closed in the default model.

90. Formation of Tauroursodeoxycholate (MAR10445)
   taurine + Ursodeoxycholyl Coenzyme A → CoA + tauroursodeoxycholate  (cytosol)
   Genes: BAAT
   Evidence: PMID 11344576, 6631218 Closed in the default model.

91. Transport of Bile Acid, Tauroursodeoxycholate, Active Transport (MAR10451)
   ATP [cytosol] + H2O [cytosol] + tauroursodeoxycholate [cytosol] → ADP [cytosol] + H+ [cytosol] + Pi [cytosol] + tauroursodeoxycholate [extracellular]
   Genes: ABCB11 or ABCC3 or ABCC11
   Evidence: PMID 19498215

92. Tauroursodeoxycholic acid sulfotransferase (MAR12299), EC 2.8.2.14
   PAPS + tauroursodeoxycholate → H+ + PAP + Tauroursodeoxycholic acid 3-sulfate  (cytosol)
   Genes: SULT2A1
   Evidence: PMID 16949895, 19131563, 25210150 Closed in the default model.

93. MAR10099
   taurine + omega-muricholoyl-CoA → CoA + H+ + tauro-omega-muricholic acid  (cytosol)
   Evidence: PMID 12810727, 6884990 Closed in the default model.

94. MAR10107
   taurine + hyocholoyl-CoA → CoA + H+ + taurohyocholic acid  (cytosol)
   Evidence: PMID 12810727, 6884990 Closed in the default model.

95. MAR10113
   taurine + dehydrocholoyl-CoA → CoA + H+ + taurodehydrocholic acid  (cytosol)
   Evidence: PMID 12810727, 6884990 Closed in the default model.

96. MAR10130
   taurine + ursodeoxycholoyl-CoA → CoA + tauroursodeoxycholate  (cytosol)

97. 3-dehydrocholic acid formation (MAR12145), EC 1.14.13.97
   cholate + H+ + NADPH + O2 → 2 H2O + NADP+ + 3-Dehydrocholic acid; 3oxo-7alpha,12alpha-Dihydroxy-5beta-cholan-24-oic acid  (cytosol)
   Genes: CYP3A4
   Evidence: PMID 15708356, 17263554 Closed in the default model.

98. UDP-Glucuronosyltransferase (UGT) cytosolic (cholic acid) (MAR12167), EC 2.4.1.17
   cholate + UDP-glucuronate → UDP + Cholic acid-24glucuronide, CA-24G  (cytosol)
   Genes: UGT2A1
   Evidence: PMID 10529008, 8244999, 21995321, 23756265 Closed in the default model.

99. Cholic acid sulfotransferase (MAR12173), EC 2.8.2.14
   cholate + PAPS → H+ + PAP + Cholic acid 3-sulfate  (cytosol)
   Genes: SULT2A1
   Evidence: PMID 16949895, 19131563, 25210150 Closed in the default model.

100. MAR01673, EC 1.3.1.3, 1.3.99.6
   7alpha-hydroxycholest-4-en-3-one + H+ + NADPH → 7alpha-hydroxy-5beta-cholestan-3-one + NADP+  (cytosol)
   Genes: AKR1D1
   Evidence: PMID 7508385 Closed in the default model.

101. MAR01676, EC 1.1.1.213, 1.1.1.50
   7alpha-hydroxy-5beta-cholestan-3-one + H+ + NADPH → 5beta-cholestane-3alpha,7alpha-diol + NADP+  (cytosol)
   Genes: AKR1C2 or AKR1C1 or AKR1C3 or AKR1C4
   Evidence: PMID 1554355, 1591235, 3459552 Closed in the default model.

102. MAR01681, EC 1.14.13.15
   5beta-cholestane-3alpha,7alpha-diol + H+ + NADPH + O2 → 5beta-cholestane-3alpha,7alpha,26-triol + H2O + NADP+  (cytosol)
   Genes: CYP27A1
   Evidence: PMID 1708392, 2019602, 9660774 Closed in the default model.

103. RE1826C (MAR02935), EC 1.1.1.1
   5beta-cholestane-3alpha,7alpha-diol + H+ + NADPH + O2 → H2O + NADP+ + 5beta-cholestane-3alpha,7alpha,27-triol  (cytosol)
   Evidence: PMID 11454857 Closed in the default model.

104. RE1804C (MAR02883), EC 1.5.3.11
   NAD+ + 5beta-cholestane-3alpha,7alpha,27-triol → 3alpha,7alpha-dihydroxy-5beta-cholestan-26-al + H+ + NADH  (cytosol)
   Evidence: PMID 9660774 Closed in the default model.

105. MAR01684, EC 1.1.1.1
   3alpha,7alpha-dihydroxy-5beta-cholestan-26-al + H+ + NADH → 5beta-cholestane-3alpha,7alpha,26-triol + NAD+  (cytosol)
   Genes: ADHFE1 or ADH6 or ADH1A or ADH7 or ADH1B or ADH5 or ADH4 or ADH1C
   Evidence: PMID 5487878, 6338006, 6379302 Closed in the default model.

106. MAR01692, EC 1.2.1.3
   3alpha,7alpha-dihydroxy-5beta-cholestan-26-al + H2O + NAD+ → 3alpha,7alpha-dihydroxy-5beta-cholestanate + 2 H+ + NADH  (cytosol)
   Genes: ALDH3A2 or ALDH2 or ALDH1B1 or ALDH9A1 or ALDH7A1
   Evidence: PMID 11182138, 8155713, 9538213 Closed in the default model.

107. MAR01697, EC 6.2.1.28, 6.2.1.7
   3alpha,7alpha-dihydroxy-5beta-cholestanate + ATP + CoA → 25(R)DHCA-CoA + AMP + PPi  (cytosol)
   Genes: SLC27A5 or SLC27A2
   Evidence: PMID 10479480, 10749848, 11980911

108. Propionyl Coenzyme A C2-Trimethyltridecanoyltransferase (MAR02941), EC 2.3.1.154
   25(R)DHCA-CoA + CoA + O2 → chenodeoxycholoyl-CoA + H2O + propanoyl-CoA  (cytosol)
   Evidence: PMID 10706581 Closed in the default model.

109. MAR01718, EC 3.1.2.2
   chenodeoxycholoyl-CoA + H2O → chenodiol + CoA + H+  (cytosol)
   Genes: ACOT7 or ACOT2 or BAAT or ACOT4 or ACOT1 or ACOT6
   Evidence: PMID 11673457, 11454857, 10944470, 10817395 Closed in the default model.

110. MAR01726, EC 6.2.1.7
   AMP + chenodeoxycholoyl-CoA + PPi ⇌ ATP + chenodiol + CoA  (cytosol)
   Genes: SLC27A5 or SLC27A2
   Evidence: PMID 10749848, 10884298, 15026425, 438652, 6173037

111. MAR01729, EC 2.8.2.14
   chenodiol + PAPS → H+ + PAP + sulfochenodeoxycholate  (cytosol)
   Genes: SULT2A1

112. MAR01730, EC 3.1.6.2
   H2O + sulfochenodeoxycholate → chenodiol + H+ + sulfate  (cytosol)
   Genes: STS
   Evidence: PMID 1606923, 10049998 Closed in the default model.

113. RE1807C (MAR02889), EC 5.3.3.8
   3alpha,7alpha-dihydroxy-5beta-cholestan-26-al + H2O + NADP+ → 3alpha,7alpha-dihydroxy-5beta-cholestanate + 2 H+ + NADPH  (cytosol)
   Evidence: PMID 9660774 Closed in the default model.

114. MAR01678, EC 1.1.1.50
   7alpha-hydroxy-5beta-cholestan-3-one + H+ + NADH → 5beta-cholestane-3alpha,7alpha-diol + NAD+  (cytosol)
   Genes: AKR1C4
   Evidence: PMID 1554355, 1591235, 3459552 Closed in the default model.

115. MAR01682, EC 1.14.13.15
   5beta-cholestane-3alpha,7alpha-diol + H+ + NADPH + O2 → 5beta-cholestane-3alpha,7alpha,26-triol + H2O + NADP+  (mitochondria)
   Genes: CYP27A1
   Evidence: PMID 1708392, 2019602, 9660774 Closed in the default model.

116. MAR01685, EC 1.14.13.15
   5beta-cholestane-3alpha,7alpha,26-triol + NADP+ → 3alpha,7alpha-dihydroxy-5beta-cholestan-26-al + H+ + NADPH  (mitochondria)
   Genes: CYP27A1
   Evidence: PMID 1708392, 9660774 Closed in the default model.

117. MAR01693, EC 1.14.13.15
   3alpha,7alpha-dihydroxy-5beta-cholestan-26-al + NADPH + O2 → 3alpha,7alpha-dihydroxy-5beta-cholestanate + H2O + NADP+  (mitochondria)
   Genes: CYP27A1
   Evidence: PMID 1708392, 9660774 Closed in the default model.